EMBL GEMs Streptococcus gallolyticus subsp gallolyticus DSM 16831: Galactose metabolism
Organism: Streptococcus gallolyticus subsp gallolyticus DSM 16831
4 reactions and 5 genes.
The model file names no subsystems; reactions are grouped by the subsystem or pathway that their identifiers have in BiGG, VMH, KEGG or MetaCyc, so a group may be only a fragment of its pathway.

1. 6-phospho-beta-galactosidase
   H2O + Lactose-6-phosphate -> D-Glucose + D-Galactose 6-phosphate  (cytosol)
   Genes: WP_077496804.1

2. Galactose-6-phosphate isomerase
   D-Galactose 6-phosphate <-> D-Tagatose 6-phosphate  (cytosol)
   Genes: WP_061458868.1 and WP_077495992.1

3. Galactose 1 phosphate uridylyltransferase, EC 2.7.7.64
   Alpha-D-Galactose 1-phosphate + H+ + UTP <-> Diphosphate + UDPgalactose  (cytosol)
   Genes: WP_077496008.1

4. Raffinose galactohydrolase, EC 3.2.1.22
   H2O + Raffinose -> D-Galactose + Sucrose  (cytosol)
   Genes: WP_077497185.1